# Cardiolipin Biosynthesis CL(12:0/14:1(11Z)/15:0/27:0) (PW006395)

Organism: Saccharomyces cerevisiae S288C
Source: YMDB

## Reactions of these enzymes among the pathway's metabolites
1. PA(12:0/14:1(11Z)) + Hydrogen Ion + Cytidine triphosphate => Pyrophosphate + CDP-DG(12:0/14:1(11Z)); enzyme: Phosphatidate cytidylyltransferase (CDS1), Phosphatidate cytidylyltransferase, mitochondrial (TAM41)
2. CDP-DG(12:0/14:1(11Z)) + Glycerol 3-phosphate => PGP(16:0/16:0) + Hydrogen Ion + Cytidine monophosphate; enzyme: CDP-diacylglycerol--glycerol-3-phosphate 3-phosphatidyltransferase (PGS1)
3. PGP(16:0/16:0) + water => phosphate + PG(16:0/16:0); enzyme: Phosphatidylglycerophosphatase GEP4, mitochondrial (GEP4)
4. PG(16:0/16:0) + CDP-DG(15:0/27:0) => Cytidine monophosphate + Hydrogen Ion + CL(12:0/14:1(11Z)/15:0/27:0); enzyme: Cardiolipin synthase (CRD1)
5. CL(12:0/14:1(11Z)/15:0/27:0) => 1-MLCL(0:0/16:0/16:0/16:0); enzyme: Cld1p (N1P9W4)
6. 2-MLCL(16:0/16:0/16:0/0:0) => CL(12:0/14:1(11Z)/15:0/27:0); enzyme: Taz1p (N1NWI7)

## Proteins
Probable 1-acyl-sn-glycerol-3-phosphate acyltransferase (SLC1, YDL052C, P33333); Glycerol-3-phosphate O-acyltransferase 1 (GPT1, YBL011W, P32784); Glycerol-3-phosphate O-acyltransferase 2 (GPT2, YKR067W, P36148); Lysophospholipid acyltransferase (ALE1, YOR175C, Q08548); CDP-diacylglycerol--glycerol-3-phosphate 3-phosphatidyltransferase (PGS1, YCL004W, P25578); Phosphatidate cytidylyltransferase (CDS1, YBR029C, P38221); Cardiolipin synthase (CRD1, YDL142C, Q07560); Lipase 5 (TGL5, YOR081C, Q12043); Lipase 4 (TGL4, YKR089C, P36165); Phosphatidylglycerophosphatase GEP4, mitochondrial (GEP4, YHR100C, P38812); Taz1p (N1NWI7); Cld1p (N1P9W4); Mitochondrial distribution and morphology protein 35 (MDM35, YKL053C-A, O60200); Mitochondrial distribution and morphology protein 10 (MDM10, YAL010C, P18409); Maintenance of mitochondrial morphology protein 1 (MMM1, YLL006W, P41800); Mitochondrial distribution and morphology protein 34 (MDM34, YGL219C, P53083); Phosphatidate cytidylyltransferase, mitochondrial (TAM41, YGR046W, P53230); Protein UPS1, mitochondrial (UPS1, YLR193C, Q05776); Lysophosphatidic acid:oleoyl-CoA acyltransferase 1 (LOA1, YPR139C, Q06508); Mitochondrial distribution and morphology protein 12 (MDM12, YOL009C, Q92328)

## Metabolites
Coenzyme A; Glycerol 3-phosphate; Pyrophosphate; LPA(16:0/0:0); Cytidine triphosphate; Palmityl-CoA; Dihydroxyacetone phosphate; Cytidine monophosphate; NADPH; NADP; hexadec-2-enoyl-CoA; palmitoyl-CoA; hydron; water; phosphate; PA(16:0/16:1(9Z)); CL(12:0/14:1(11Z)/15:0/27:0); 1-MLCL(0:0/16:0/16:0/16:0); 2-MLCL(16:0/16:0/16:0/0:0); CDP-DG(12:0/14:1(11Z)); CDP-DG(15:0/27:0); PA(12:0/14:1(11Z)); PGP(16:0/16:0); PG(16:0/16:0); Glycerone phosphate